ethanol degradation II in an organism or community that the file does not name
Subsystem of GCA_013009555.1 (dienerlab/2026_strain_course), a genome-scale metabolic model of an organism or community that the file does not name. It holds 44 reactions and 9 genes.

reaction | equation | compartment | EC | gene rule | PMID
rxn00196_c0: 2,5-dioxopentanoate:NADP+ 5-oxidoreductase | H2O + NADP + 2,5-Dioxopentanoate <-> 2 H+ + NADPH + 2-Oxoglutarate | cytosol | 1.2.1.3 | CP046176_1_517 | -
rxn00543_c0: Ethanol:NAD+ oxidoreductase | NAD + Ethanol <-> H+ + NADH + Acetaldehyde | cytosol | 1.1.1.1 | CP046176_1_42 | -
rxn00506_c0: Acetaldehyde:NAD+ oxidoreductase | H2O + NAD + Acetaldehyde -> 2 H+ + NADH + Acetate | cytosol | 1.2.1.3 | CP046176_1_517 | -
rxn00175_c0: Acetate:CoA ligase (AMP-forming) | ATP + CoA + Acetate -> H+ + AMP + PPi + Acetyl-CoA | cytosol | 6.2.1.1 | CP046176_1_3808 | -
rxn00226_c0: ATP:acetate adenylyltransferase | ATP + Acetate -> PPi + Acetyl adenylate | cytosol | 6.2.1.1 | CP046176_1_3808 | -
rxn00176_c0: acetyl adenylate:CoA acetyltransferase | CoA + Acetyl adenylate -> H+ + AMP + Acetyl-CoA | cytosol | 6.2.1.1 | CP046176_1_3808 | -
rxn00653_c0: 3-aminopropanal:NAD+ oxidoreductase | 2 H+ + NADH + beta-Alanine <-> H2O + NAD + 3-Aminopropanal | cytosol | 1.2.1.3 | CP046176_1_517 | -
rxn00763_c0: Glycerol:NAD+ oxidoreductase | NAD + Glycerol <-> H+ + NADH + D-Glyceraldehyde | cytosol | 1.1.1.21 | CP046176_1_1851 or CP046176_1_2644 or CP046176_1_2867 or CP046176_1_3840 or CP046176_1_3841 or CP046176_1_4116 or CP046176_1_42 | -
rxn01286_c0: D-Glyceraldehyde:NAD+ oxidoreductase | H2O + NAD + D-Glyceraldehyde -> 2 H+ + NADH + Glycerate | cytosol | 1.2.1.3 | CP046176_1_517 | -
rxn01459_c0: 4-Aminobutyraldehyde:NAD+ oxidoreductase | H2O + NADP + 4-Aminobutanal -> 2 H+ + NADPH + GABA | cytosol | 1.2.1.3 | CP046176_1_517 | -
rxn01530_c0: Retinol:NAD+ oxidoreductase | NAD + Retinol <-> H+ + NADH + Retinal | cytosol | 1.1.1.1 | CP046176_1_42 | -
rxn01608_c0: (R)-Mevalonate:NAD+ oxidoreductase | NADH + Mevaldate -> NAD + Mevalonic acid | cytosol | 1.1.1.1 | CP046176_1_42 | -
rxn01710_c0: Propane-1,3-diol:NAD+ 1-oxidoreductase | H+ + NADH + Propanal <-> NAD + Optal | cytosol | 1.1.1.202 | CP046176_1_42 | -
rxn01851_c0: 4-aminobutanal:NAD+ 1-oxidoreductase | H2O + NAD + 4-Aminobutanal -> 2 H+ + NADH + GABA | cytosol | 1.2.1.3 | CP046176_1_517 | -
rxn01902_c0: Phenylethylalcohol:NAD+ oxidoreductase | NAD + 2-phenylethanol <-> H+ + NADH + alpha-Tolualdehyde | cytosol | 1.1.1.1 | CP046176_1_42 | -
rxn01937_c0: Indole-3-acetaldehyde:NAD+ oxidoreductase | H2O + NAD + Indoleacetaldehyde <-> 2 H+ + NADH + Indoleacetate | cytosol | 1.2.1.3 | CP046176_1_517 | -
rxn02106_c0: 2-Propyn-1-al:NAD+ oxidoreductase | H2O + NAD + 2-Propyn-1-al <-> 2 H+ + NADH + Propynoate | cytosol | 1.2.1.3 | CP046176_1_517 | -
rxn02122_c0: D-Glucuronolactone:NAD+ oxidoreductase | 2 H2O + NAD + Glucurone -> 3 H+ + NADH + D-Glucarate | cytosol | 1.2.1.3 | CP046176_1_517 | -
rxn02350_c0: 4-Trimethylammoniobutanal:NAD+ 1-oxidoreductase | H2O + NAD + 4-Trimethylammoniobutanal <-> 2 H+ + NADH + gamma-butyrobetaine | cytosol | 1.2.1.3 | CP046176_1_517 | -
rxn02364_c0: 3,4-Dihydroxyphenylacetaldehyde:NAD+ oxidoreductase | H2O + NAD + Protocatechuatealdehyde <-> 2 H+ + NADH + Homoprotocatechuate | cytosol | 1.2.1.3 | CP046176_1_517 | -
rxn02729_c0: (S)-Methylmalonate semialdehyde:NAD+ oxidoreductase | H2O + NAD + 3-Oxo-2-methylpropanoate <-> 2 H+ + NADH + Methylmalonate | cytosol | 1.2.1.3 | CP046176_1_517 | -
rxn02853_c0: Imidazole acetaldehyde:NAD+ oxidoreductase | H2O + NAD + Imidazole acetaldehyde <-> 2 H+ + NADH + 4-Imidazoleacetate | cytosol | 1.2.1.3 | CP046176_1_517 | -
rxn02996_c0: 4-Hydroxyphenylethanol:NAD+ oxidoreductase | NAD + Tyrosol <-> H+ + NADH + 4-Hydroxyphenylacetaldehyde | cytosol | 1.1.1.1 | CP046176_1_42 | -
rxn03282_c0: rxn03282 | NAD + 5beta-Cholestane-3alpha,7alpha,26-triol <-> H+ + NADH + 3alpha,7alpha-Dihydroxy-5beta-cholestan-26-al | cytosol | 1.1.1.1 | CP046176_1_42 | -
rxn03106_c0: 3alpha,7alpha-Dihydroxy-5beta-cholestan-26-al:NAD+ oxidoreductase | H2O + NAD + 3alpha,7alpha-Dihydroxy-5beta-cholestan-26-al <-> 2 H+ + NADH + 3alpha,7alpha-Dihydroxy-5beta-cholestanate | cytosol | 1.2.1.3 | CP046176_1_517 | -
rxn03333_c0: 3,4-Dihydroxyphenylethyleneglycol:NAD+ oxidoreductase | NAD + 3,4-Dihydroxyphenylethyleneglycol <-> H+ + NADH + 3,4-Dihydroxymandelaldehyde | cytosol | 1.1.1.1 | CP046176_1_42 | -
rxn03335_c0: 3,4-Dihydroxymandelaldehyde:NAD+ oxidoreductase | H2O + NAD + 3,4-Dihydroxymandelaldehyde <-> 2 H+ + NADH + Dihydroxymandelic acid | cytosol | 1.2.1.3 | CP046176_1_517 | -
rxn03343_c0: 3-Methoxy-4-hydroxyphenylglycolaldehyde:NAD+ oxidoreductase | H2O + NAD + 3-Methoxy-4-hydroxyphenylglycolaldehyde <-> 2 H+ + NADH + Vanillylmandelic acid | cytosol | 1.2.1.3 | CP046176_1_517 | -
rxn03354_c0: 5-Hydroxyindoleacetaldehyde:NAD+ oxidoreductase | H2O + NAD + 5-Hydroxyindoleacetaldehyde <-> 2 H+ + NADH + 5-Hydroxyindoleacetate | cytosol | 1.2.1.3 | CP046176_1_517 | -
rxn03423_c0: N4-Acetylaminobutanal:NAD+ oxidoreductase | H2O + NAD + N4-Acetylaminobutanal <-> 2 H+ + NADH + 4-Acetamidobutanoate | cytosol | 1.2.1.3 | CP046176_1_517 | -
rxn03598_c0: Chloroacetaldehyde:NAD+ oxidoreductase | H2O + NAD + 2-Chloroethanal <-> 2 H+ + NADH + Chloroacetic acid | cytosol | 1.2.1.3 | CP046176_1_517 | -
rxn03955_c0: 3-Methylbutanol:NAD(P) oxidoreductase | NAD + Isoamyl alcohol <-> H+ + NADH + 3-Methylbutanal | cytosol | 1.1.1.1 | CP046176_1_42 | -
rxn04234_c0: Aldehyde:NAD+ oxidoreductase | H2O + NAD + Perillaldehyde <-> 2 H+ + NADH + Perillic acid | cytosol | 1.2.1.3 | CP046176_1_517 | -
rxn04726_c0: 1-hydroxymethylnaphthalene:NAD+ oxidoreductase | NAD + 1-Naphthalenemethanol <-> H+ + NADH + 1-Naphthaldehyde | cytosol | 1.1.1.1 | CP046176_1_42 | -
rxn04736_c0: (2-naphthyl)methanol:NAD+ oxidoreductase | NAD + (2-Naphthyl)methanol <-> H+ + NADH + 2-Naphthaldehyde | cytosol | 1.1.1.1 | CP046176_1_42 | -
rxn04908_c0: Trichloroethanol:NAD+ oxidoreductase | H+ + NADH + Chloral hydrate -> H2O + NAD + Trichloroethanol | cytosol | 1.1.1.1 | CP046176_1_42 | -
rxn09975_c0: 1-octanal dehydrogenase (NAD+) | H2O + NAD + octanal <-> 2 H+ + NADH + octanoate | cytosol | 1.2.1.3 | CP046176_1_517 | -
rxn19124_c0: fatty aldehyde dehydrogenase | H2O + NAD + 1-Octanal <-> 2 H+ + NADH + octanoate | cytosol | 1.2.1.3 | CP046176_1_517 | -
rxn11809_c0: alcophosphamide:NAD+ oxidoreductase | H+ + NADH + Aldophosphamide <-> NAD + Alcophosphamide | cytosol | 1.1.1.1 | CP046176_1_42 | -
rxn11834_c0: 2-phenyl-1,3-propanediol monocarbamate:NAD+ oxidoreductase | NAD + 2-Phenyl-1,3-propanediol monocarbamate <-> H+ + NADH + 3-Carbamoyl-2-phenylpropionaldehyde | cytosol | 1.1.1.1 | CP046176_1_42 | -
rxn11838_c0: 4-hydroxy-5-phenyltetrahydro-1,3-oxazin-2-one:NAD+ oxidoreductase | NAD + 4-Hydroxy-5-phenyltetrahydro-1,3-oxazin-2-one <-> H+ + NADH + 5-Phenyl-1,3-oxazinane-2,4-dione | cytosol | 1.1.1.1 | CP046176_1_42 | -
rxn14054_c0: trans-3-Chloro-2-propene-1-ol:NAD+ oxidoreductase | NAD + trans-3-Chloro-2-propene-1-ol <-> H+ + NADH + 3-Chloroallyl aldehyde | cytosol | 1.1.1.1 | CP046176_1_42 | -
rxn14089_c0: cis-3-Chloro-2-propene-1-ol:NAD+ oxidoreductase | NAD + cis-3-Chloro-2-propene-1-ol <-> H+ + NADH + cis-3-Chloroallyl aldehyde | cytosol | 1.1.1.1 | CP046176_1_42 | -
rxn33160_c0: 3-Butyn-1-al:NAD+ oxidoreductase | H2O + NAD + 3-Butyn-1-al <-> 2 H+ + NADH + 3-Butynoate | cytosol | 1.2.1.3 | CP046176_1_517 | -